Pathway: Arginine biosynthesis - Lacticaseibacillus paracasei LOCK919
KEGG pathway lcl00220
Organism: Lacticaseibacillus paracasei LOCK919 (Prokaryotes > Bacteria > Bacilli > Lacticaseibacillus)
The steps and any description are KEGG's general ones. This genome's genes are matched to them by orthology.
Class: Metabolism > Amino acid metabolism

## Ornithine-ammonia cycle (module M00978, partly present)
1. Ammonia => L-Glutamine. ATP + L-Glutamate + Ammonia <=> ADP + Orthophosphate + L-Glutamine (R00253, EC 6.3.1.2). Catalysed by glutamine synthetase: LOCK919_1823, LOCK919_0532.
2. L-Glutamine => Carbamoyl phosphate. 2 ATP + L-Glutamine + HCO3- + H2O <=> 2 ADP + Orthophosphate + L-Glutamate + Carbamoyl phosphate (R00575, EC 6.3.5.5). Catalysed by carbamoyl-phosphate synthase large subunit: LOCK919_1627; carbamoyl-phosphate synthase small subunit: LOCK919_1628.
3. Carbamoyl phosphate => L-Citrulline. Reaction R01398. No gene is listed for this step.
4. L-Citrulline => N-(L-Arginino)succinate. ATP + L-Citrulline + L-Aspartate <=> AMP + Diphosphate + N-(L-Arginino)succinate (R01954, EC 6.3.4.5). Catalysed by argininosuccinate synthase: LOCK919_3073.
5. N-(L-Arginino)succinate => L-Arginine. N-(L-Arginino)succinate <=> Fumarate + L-Arginine (R01086, EC 4.3.2.1). Catalysed by argininosuccinate lyase: LOCK919_3074.
6. L-Arginine => CO2 + Ammonia. Reaction R13308. No gene is listed for this step.

## Further reactions
L-Glutamate <=> Ammonia. L-Glutamate + NADP+ + H2O <=> 2-Oxoglutarate + Ammonia + NADPH + H+ (R00248, EC 1.4.1.4). Catalysed by glutamate dehydrogenase (NADP+): LOCK919_0727.
L-Glutamine => Ammonia. L-Glutamine + H2O <=> L-Glutamate + Ammonia (R00256, EC 3.5.1.2, 6.3.5.5). Catalysed by carbamoyl-phosphate synthase large subunit: LOCK919_1627; carbamoyl-phosphate synthase small subunit: LOCK919_1628; phosphoribosylformylglycinamidine synthase subunit PurQ / glutaminase: LOCK919_1925.
